Path2Models BMID000000140807: Alanine, aspartate and glutamate metabolism
Organism: Staphylococcus aureus (strain N315)
26 reactions and 22 genes.
The model assigns no subsystems; reactions are grouped by the KEGG pathway of their KEGG reaction, so a group may be only a fragment of its pathway. Arrows are two-way because the pipeline did not curate directions.

reaction | equation | compartment | EC | gene rule | PMID
MNXR55597_i: 5-phosphoribosylamine:diphosphate phospho-alpha-D-ribosyltransferase (glutamate-amidating) | H2O + L-glutamine zwitterion + 5-phosphoribosyl diphosphate <=> diphosphate(3-) + 5-phosphonato-D-ribosylaminium(1-) + L-glutamate | intracellular | 2.4.2.14 | SA0922 | -
MNXR33037_i: hydrogen-carbonate:L-glutamine amido-ligase (ADP-forming, carbamate-phosphorylating) | H2O + 2 ATP + L-glutamine zwitterion + bicarbonate <=> 2 H(+) + carbamoyl phosphate(2-) + 2 ADP + L-glutamate + phosphate | intracellular | 6.3.5.5 | SA1045 or SA1046 | -
MNXR856_i: carbamoyl-phosphate:L-aspartate carbamoyltransferase | H(+) + N-carbamoyl-L-aspartate(2-) + phosphate <=> carbamoyl phosphate(2-) + L-aspartate(1-) | intracellular | 2.1.3.2 | SA1043 | -
MNXR54990_i: IMP:L-aspartate ligase (GDP-forming) | H(+) + IMP(2-) + L-aspartate(1-) + GTP <=> 2 H(+) + GDP(2-) + N(6)-(1,2-dicarboxylatoethyl)-AMP(4-) + phosphate | intracellular | 6.3.4.4 | SA0016 | -
MNXR514_i: N6-(1,2-dicarboxyethyl)AMP AMP-lyase (fumarate-forming) | AMP + fumarate(2-) <=> N(6)-(1,2-dicarboxylatoethyl)-AMP(4-) | intracellular | 4.3.2.2 | SA1724 | -
MNXR842_i: L-Asparagine amidohydrolase | NH4(+) + L-aspartate(1-) <=> L-asparagine zwitterion + H2O | intracellular | 3.5.1.1, 3.5.1.38, 3.5.5.4 | SA1310 | -
MNXR844_i: L-aspartate:ammonia ligase (AMP-forming) | H(+) + diphosphate(3-) + AMP + L-asparagine zwitterion <=> NH4(+) + ATP + L-aspartate(1-) | intracellular | 6.3.1.1, 6.3.5.4 | SA1310 | -
MNXR783_i: L-Citrulline:L-aspartate ligase (AMP-forming) | H(+) + diphosphate(3-) + AMP + (N(omega)-L-arginino)succinate(1-) <=> L-citrulline zwitterion + ATP + L-aspartate(1-) | intracellular | 6.3.4.5 | SA0822 | -
MNXR33036_i: L-aspartate:L-glutamine amido-ligase (AMP-forming) | H2O + ATP + L-glutamine zwitterion + L-aspartate(1-) <=> H(+) + diphosphate(3-) + AMP + L-asparagine zwitterion + L-glutamate | intracellular | 6.3.5.4 | SA1310 or SA0430 or SA0431 | -
MNXR31609_i: L-Glutamate:NADP+ oxidoreductase (transaminating) | H(+) + 2-oxoglutarate + L-glutamine zwitterion + NADPH <=> NADP(+) + 2 L-glutamate | intracellular | 1.4.1.13 | SA0430 or SA0431 or SA0819 | -
MNXR31608_i: L-glutamate:NAD+ oxidoreductase (transaminating) | H(+) + NADH(2-) + 2-oxoglutarate + L-glutamine zwitterion <=> NAD(+) + 2 L-glutamate | intracellular | 1.4.1.14 | SA0430 or SA0431 or SA0819 | -
MNXR32818_i: L-glutamate:NAD+ oxidoreductase (deaminating) | H2O + NAD(+) + L-glutamate <=> H(+) + NADH(2-) + NH4(+) + 2-oxoglutarate | intracellular | 1.4.1.2, 1.4.1.3, 1.4.1.4 | SA0819 or SA0430 or SA0431 | -
MNXR30569_i: 4-aminobutanoate:2-oxoglutarate aminotransferase | 4-oxobutanoate + L-glutamate <=> 4-aminobutanoate + 2-oxoglutarate | intracellular | 2.6.1.19 | SA2397 | -
MNXR22781_i: 4-aminobutyrate transaminase (pyruvate dependent) | 4-oxobutanoate + L-alanine zwitterion <=> 4-aminobutanoate + pyruvate | intracellular | 2.6.1.-, 2.6.1.96 | SA2397 | -
MNXR621_i: L-Alanine:NAD+ oxidoreductase (deaminating) | H2O + L-alanine zwitterion + NAD(+) <=> H(+) + NADH(2-) + NH4(+) + pyruvate | intracellular | 1.4.1.1 | SA1272 or SA1531 | -
MNXR32068_i: (S)-1-pyrroline-5-carboxylate:NAD+ oxidoreductase | 2 H2O + (S)-1-pyrroline-5-carboxylate + NAD(+) <=> H(+) + NADH(2-) + L-glutamate | intracellular | 1.5.1.-, 1.5.1.12 | SA2341 | -
MNXR32767_i: L-Glutamate:ammonia ligase (ADP-forming) | H(+) + L-glutamine zwitterion + ADP + phosphate <=> NH4(+) + ATP + L-glutamate | intracellular | 6.3.1.2 | SA1150 | -
MNXR32829_i: (S)-1-pyrroline-5-carboxylate:NADP+ oxidoreductase | 2 H2O + (S)-1-pyrroline-5-carboxylate + NADP(+) <=> H(+) + NADPH + L-glutamate | intracellular | 1.5.1.12 | SA2341 | -
MNXR37162_i: L-glutamine:D-fructose-6-phosphate isomerase (deaminating) | L-glutamine zwitterion + beta-D-fructofuranose 6-phosphate(2-) <=> 2-ammonio-2-deoxy-D-glucopyranose 6-phosphate(1-) + L-glutamate | intracellular | 2.6.1.16 | SA1959 or SA0527 or SA1999 | -
MNXR32746_i: L-Glutamine amidohydrolase | H2O + L-glutamine zwitterion <=> NH4(+) + L-glutamate | intracellular | 1.4.1.13, 1.4.7.1, 3.5.1.2, 3.5.1.38, 4.3.3.6, 6.3.5.4, 6.3.5.5 | SA1150 | -
MNXR33333_i: L-Glutamate:NADP+ oxidoreductase (deaminating) | H2O + NADP(+) + L-glutamate <=> H(+) + NH4(+) + 2-oxoglutarate + NADPH | intracellular | 1.4.1.13, 1.4.1.2, 1.4.1.3, 1.4.1.4 | SA0430 or SA0431 or SA0819 | -
MNXR32635_i: L-Alanine:2-oxoglutarate aminotransferase | pyruvate + L-glutamate <=> 2-oxoglutarate + L-alanine zwitterion | intracellular | 2.6.1.2 | SA1272 or SA1531 | -
MNXR574_i: L-Alanine:glyoxylate aminotransferase | pyruvate + glycine <=> L-alanine zwitterion + glyoxylate | intracellular | 2.6.1.44 | SA1272 or SA1531 | -
MNXR14595_i: L-alanine:oxaloacetate aminotransferase | pyruvate + L-aspartate(1-) <=> L-alanine zwitterion + oxaloacetate | intracellular | 2.6.1.12 | SA1272 or SA1531 | -
MNXR6370_i: Carbon-dioxide:ammonia ligase (ADP-forming,carbamate-phosphorylating) | 3 H(+) + carbamoyl phosphate(2-) + 2 ADP + phosphate <=> CO(2) + NH4(+) + H2O + 2 ATP | intracellular | 6.3.4.16 | SA1013 or SA2425 | -
MNXR782_i: 2-(Nomega-L-arginino)succinate arginine-lyase (fumarate-forming) | L-argininium(1+) + fumarate(2-) <=> (N(omega)-L-arginino)succinate(1-) | intracellular | 4.3.2.1 | SA0821 | -

Genes: SA0922, SA1724, SA0016, SA1045, SA1046, SA1043, SA1310, SA0822, SA0821, SA1272, SA1531, SA0430, SA0431, SA0819, SA2397, SA1150, SA2341, SA1959, SA0527, SA1999, SA1013, SA2425